Genome-scale model of Yarrowia lipolytica W29 (yhong075-sketch/iyali26_gem): Methane metabolism
Organism: Yarrowia lipolytica
3 reactions and 14 genes.

1. formaldehyde dehydrogenase, EC 1.1.1.284
   NAD + formaldehyde + glutathione <-> NADH + S-formylglutathione  (cytoplasm)
   Genes: YALI1_F13170g [YALI1F13170g]
   Rhea 19985, 19986; KEGG R06983; MetaNetX MNXR146812

2. S-formylglutathione hydralase, EC 3.1.2.12
   H2O + S-formylglutathione <-> formate + glutathione  (cytoplasm)
   Genes: YALI1_C28479g [YALI1C28479g]
   Rhea 14961, 14962; KEGG R00527; MetaNetX MNXR104357

3. formate dehydrogenase, EC 1.2.1.2, 1.17.1.9
   formate + NAD -> carbon dioxide + NADH  (cytoplasm)
   Genes: YALI1_B28349g [YALI1B28349g] or YALI1_A12540g [YALI1A12540g] or YALI1_B26033g [YALI1B26033g] or YALI1_B29419g [YALI1B29419g] or YALI1_C10762g [YALI1C10762g] or YALI1_C20054g [YALI1C20054g] or YALI1_E17326g [YALI1E17326g] or YALI1_E19036g [YALI1E19036g] or YALI1_F18740g [YALI1F18740g] or YALI1_F21467g [YALI1F21467g] or YALI1_F36584g [YALI1F36584g] or YALI1_F36930g [YALI1F36930g]
   MetaNetX MNXR143770